Methanobrevibacter ruminantium M1 (igem-waterloo/uwaterloo-igem-2024): Arginine and proline metabolism
Organism: Methanobrevibacter ruminantium M1
11 reactions and 12 genes.

reaction | equation | compartment | EC | gene rule | PMID
ACOTA: acetylornithine transaminase | N(2)-acetyl-L-ornithine + 2-Oxoglutarate <-> 2-acetamido-5-oxopentanoate + L-glutamate(1-) | cytoplasm | 2.6.1.11 | g.224117.CDS.875 | -
ORNTAC: ornithine transacetylase | N(2)-acetyl-L-ornithine + L-glutamate(1-) <-> N-acetyl-L-glutamate(2-) + Ornithine | cytoplasm | 2.3.1.35 | g.224117.CDS.1721 | -
ACGK: acetylglutamate kinase | N-acetyl-L-glutamate(2-) + ATP -> N-acetyl-L-gamma-glutamyl phosphate(3-) + ADP | cytoplasm | 2.7.2.8 | g.224117.CDS.1995 or g.224117.CDS.1995 | -
AGMT: agmatinase | agmatinium(2+) + H2O -> Putrescine + Urea | cytoplasm | 3.5.3.11 | g.224117.CDS.1044 | -
EHGLAT: L-Erythro-4-Hydroxyglutamate:2-Oxoglutarate Aminotransferase | 2-Oxoglutarate + erythro-4-hydroxy-L-glutamate(1-) -> 4-hydroxy-2-oxoglutarate(2-) + L-glutamate(1-) | cytoplasm | 2.6.1.23 | g.224117.CDS.384 or g.224117.CDS.101 or g.224117.CDS.1097 or g.224117.CDS.452 | -
GGGABADr: gamma-glutamyl-gamma aminobutyric acid dehydrogenase | gamma-glutamyl-gamma-butyraldehyde + H2O + NADP+ <-> gamma-glutamyl-gamma aminobutyric acid + 2 H+ + NADPH | cytoplasm | 1.2.1.- | g.224117.CDS.1232 | -
GGGABARr: Gamma-glutamyl-gamma aminobutyric acid dehydrogenase, NAD | gamma-glutamyl-gamma-butyraldehyde + H2O + NAD+ <-> gamma-glutamyl-gamma aminobutyric acid + 2 H+ + NADH | cytoplasm | - | g.224117.CDS.1232 | -
MTAP: 5-Methylthioadenosine Phosphorylase | 5-Methylthioadenosine + phosphate -> 5-Methylthio-5-deoxy-D-ribose 1-phosphate + Adenine | cytoplasm | 2.4.2.28 | g.224117.CDS.6 | -
MTRI: 5-Methylthioribose-1-Phosphate Isomerase | 5-Methylthio-5-deoxy-D-ribose 1-phosphate <-> 5-Methylthio-5-deoxy-D-ribulose 1-phosphate | cytoplasm | 5.3.1.23 | g.224117.CDS.1699 | -
P5CRyr: L-ProlineNADP+ 5-oxidoreductase | NADP+ + L-proline <-> 1-Pyrroline-5-carboxylate + 2 H+ + NADPH | cytoplasm | - | g.224117.CDS.1473 | -
PRO1x: L-ProlineNAD+ 5-Oxidoreductase | NAD+ + L-proline -> 1-Pyrroline-5-carboxylate + 2 H+ + NADH | cytoplasm | 1.5.1.2, 1.5.99.8 | g.224117.CDS.1473 | -

Genes: g.224117.CDS.1995, g.224117.CDS.875, g.224117.CDS.1044, g.224117.CDS.384, g.224117.CDS.101, g.224117.CDS.1097, g.224117.CDS.452, g.224117.CDS.1232, g.224117.CDS.6, g.224117.CDS.1699, g.224117.CDS.1721, g.224117.CDS.1473